A KEGG organism pathway
Organism: Aerococcus urinae (Prokaryotes > Bacteria > Bacilli > Aerococcus)
The steps and any description are KEGG's general ones. This genome's genes are matched to them by orthology.
Only part of this genome's gene assignments is listed here.

## Reaction sequence 1
1) D-Fructose 6-phosphate => D-Glucosamine 6-phosphate. L-Glutamine + D-Fructose 6-phosphate <=> L-Glutamate + D-Glucosamine 6-phosphate (R00768, EC 2.6.1.16). Catalysed by glutamine---fructose-6-phosphate transaminase (isomerizing): AWM73_02470.
2) D-Glucosamine 6-phosphate => alpha-D-Glucosamine 1-phosphate. alpha-D-Glucosamine 1-phosphate <=> D-Glucosamine 6-phosphate (R02060, EC 5.4.2.10). Catalysed by phosphoglucosamine mutase: AWM73_00120.
3) alpha-D-Glucosamine 1-phosphate => N-Acetyl-alpha-D-glucosamine 1-phosphate. Acetyl-CoA + alpha-D-Glucosamine 1-phosphate <=> CoA + N-Acetyl-alpha-D-glucosamine 1-phosphate (R05332, EC 2.3.1.157). Catalysed by bifunctional UDP-N-acetylglucosamine pyrophosphorylase / glucosamine-1-phosphate N-acetyltransferase: AWM73_07085.
4) N-Acetyl-alpha-D-glucosamine 1-phosphate => UDP-N-acetyl-alpha-D-glucosamine. UTP + N-Acetyl-alpha-D-glucosamine 1-phosphate <=> Diphosphate + UDP-N-acetyl-alpha-D-glucosamine (R00416, EC 2.7.7.23). Catalysed by bifunctional UDP-N-acetylglucosamine pyrophosphorylase / glucosamine-1-phosphate N-acetyltransferase: AWM73_07085.
5) UDP-N-acetyl-alpha-D-glucosamine => UDP-N-acetyl-3-(1-carboxyvinyl)-D-glucosamine. Phosphoenolpyruvate + UDP-N-acetyl-alpha-D-glucosamine <=> UDP-N-acetyl-3-(1-carboxyvinyl)-D-glucosamine + Orthophosphate (R00660, EC 2.5.1.7). Catalysed by UDP-N-acetylglucosamine 1-carboxyvinyltransferase: AWM73_03680, AWM73_07245.
6) UDP-N-acetyl-3-(1-carboxyvinyl)-D-glucosamine => UDP-N-acetylmuramate. UDP-N-acetylmuramate + NAD+ <=> UDP-N-acetyl-3-(1-carboxyvinyl)-D-glucosamine + NADH + H+ (R03191, EC 1.3.1.98). Catalysed by UDP-N-acetylmuramate dehydrogenase: murB (AWM73_06135). Alternatively: UDP-N-acetylmuramate + NADP+ <=> UDP-N-acetyl-3-(1-carboxyvinyl)-D-glucosamine + NADPH + H+ (R03192, EC 1.3.1.98). Catalysed by UDP-N-acetylmuramate dehydrogenase: murB.

## Reaction sequence 2
1) UDP-N-acetyl-alpha-D-glucosamine => UDP-2-acetamido-2,6-dideoxy-beta-L-arabino-hexos-4-ulose. UDP-N-acetyl-alpha-D-glucosamine <=> UDP-2-acetamido-2,6-dideoxy-beta-L-arabino-hexos-4-ulose + H2O (R09697, EC 4.2.1.115). Catalysed by UDP-N-acetylglucosamine 4,6-dehydratase: AWM73_05390.
2) UDP-2-acetamido-2,6-dideoxy-beta-L-arabino-hexos-4-ulose <=> UDP-2-acetamido-2,6-dideoxy-beta-L-lyxo-4-hexulose (R12553, EC 1.1.1.367). Catalysed by UDP-2-acetamido-2,6-beta-L-arabino-hexul-4-ose reductase: AWM73_05385.
3) UDP-2-acetamido-2,6-dideoxy-beta-L-lyxo-4-hexulose => UDP-2-acetamido-2,6-dideoxy-beta-L-talose. UDP-2-acetamido-2,6-dideoxy-beta-L-lyxo-4-hexulose + NADPH + H+ <=> UDP-2-acetamido-2,6-dideoxy-beta-L-talose + NADP+ (R12552, EC 1.1.1.367). Catalysed by UDP-2-acetamido-2,6-beta-L-arabino-hexul-4-ose reductase: AWM73_05385.
4) UDP-2-acetamido-2,6-dideoxy-beta-L-talose <=> UDP-N-acetyl-beta-L-fucosamine (R10676, EC 5.1.3.28). Catalysed by UDP-N-acetyl-L-fucosamine synthase: AWM73_05380.

## Reaction sequence 3
1) alpha-D-Glucose => alpha-D-Glucose 6-phosphate. ATP + alpha-D-Glucose <=> ADP + alpha-D-Glucose 6-phosphate (R01786, EC 2.7.1.2). Catalysed by glucokinase: AWM73_02450.
2) alpha-D-Glucose 6-phosphate => D-Glucose 1-phosphate. D-Glucose 1-phosphate <=> alpha-D-Glucose 6-phosphate (R00959, EC 5.4.2.2). Catalysed by phosphoglucomutase: AWM73_07720.
3) D-Glucose 1-phosphate => UDP-glucose. UTP + D-Glucose 1-phosphate <=> Diphosphate + UDP-glucose (R00289, EC 2.7.7.9). Catalysed by UTP--glucose-1-phosphate uridylyltransferase: AWM73_06280, AWM73_07745.

## Further reactions
  UDP-N-acetyl-alpha-D-glucosamine => UDP-2-acetamido-4-dehydro-2,6-dideoxyglucose. UDP-N-acetyl-alpha-D-glucosamine <=> UDP-2-acetamido-4-dehydro-2,6-dideoxyglucose + H2O (R10266, EC 4.2.1.135). Catalysed by UDP-N-acetylglucosamine 4,6-dehydratase: AWM73_05410.
  UDP-glucose => UDP-glucuronate. UDP-glucose + H2O + 2 NAD+ <=> UDP-glucuronate + 2 NADH + 2 H+ (R00286, EC 1.1.1.22). Catalysed by UDPglucose 6-dehydrogenase: AWM73_05350.
  UDP-glucose <=> UDP-alpha-D-galactose (R00291, EC 5.1.3.2). Catalysed by UDP-glucose 4-epimerase: AWM73_06650.
  D-Glucose 1-phosphate => ADP-glucose. ATP + D-Glucose 1-phosphate <=> Diphosphate + ADP-glucose (R00948, EC 2.7.7.27). Catalysed by glucose-1-phosphate adenylyltransferase: glgC (AWM73_03970), AWM73_03975.
  alpha-D-Glucose 6-phosphate <=> D-Fructose 6-phosphate (R13199, EC 5.3.1.9). Catalysed by glucose-6-phosphate isomerase: pgi (AWM73_03315).
  UDP-glucose => UDP-6-sulfoquinovose. UDP-glucose + Sulfite <=> UDP-6-sulfoquinovose + H2O (R05775, EC 3.13.1.1). Catalysed by UDP-sulfoquinovose synthase: AWM73_00745.

Name of this pathway: Biosynthesis of nucleotide sugars - Aerococcus urinae
KEGG pathway aun01250
Class: Pathway map

## Modules complete in this genome
  UDP-Glc biosynthesis, Glc => UDP-Glc (M00549)
  UDP-L-FucNAc biosynthesis, UDP-GlcNAc => UDP-L-FucNAc (M00923)
  UDP-GlcNAc biosynthesis, prokaryotes, Fru-6P => UDP-GlcNAc (M00909)
  UDP-MurNAc biosynthesis, Fru-6P => UDP-MurNAc (M00995)
